Tetrahydrobiopterin metabolism in Staphylococcus aureus M0326
Subsystem of AGORA2 Staphylococcus aureus M0326, a genome-scale metabolic model of Staphylococcus aureus M0326, version 2.01. It holds 3 reactions and 2 genes.

reaction | equation | compartment | EC | gene rule | PMID
6, 7-Dihydropteridine Reductase | 6,7-dihydrobiopterin + H+ + NADH -> NAD+ + 5,6,7,8-tetrahydrobiopterin | cytosol | 1.5.1.34 | SYE_RS14470 | -
GTP Cyclohydrolase I | GTP + H2O -> 7,8-dihydroneopterin 3-triphosphate(4-) + Formate + H+ | cytosol | 3.5.4.16 | 1157020.3.56_2.peg | -
NADPH:6, 7-Dihydropteridine Oxidoreductase Ec:1.5.1.34 | 6,7-dihydrobiopterin + H+ + NADPH -> NADP+ + 5,6,7,8-tetrahydrobiopterin | cytosol | - | SYE_RS14470 | -

Genes: SYE_RS14470, 1157020.3.56_2.peg